One subsystem of 29466.62 (emmamglass/PATHGENN), a genome-scale metabolic model of Veillonella parvula: 13 reactions and 16 genes.
The model file names no subsystems; reactions are grouped by the subsystem or pathway that their identifiers have in BiGG, VMH, KEGG or MetaCyc, so a group may be only a fragment of its pathway.
Gene identifiers with a prefix, such as vpr:Vpar_1305, appear to be sequence matches in KEGG and can belong to other species.

1. N-Succinyl-L-2,6-Diaminoheptanedioate:2-Oxoglutarate Amino-Transferase, EC 2.6.1.17
   N-Succinyl-L-2,6-diaminopimelate + 2-Oxoglutarate <-> N-Succinyl-L-2-amino-6-oxopimelate + L-Glutamate  (cytosol)
   Genes: vpr:Vpar_1305

2. 2-Aminoadipic Aminotransferase, EC 2.6.1.39
   L-2-Aminoadipate + 2-Oxoglutarate <-> 2-Oxoadipate + L-Glutamate  (cytosol)
   Genes: vpr:Vpar_0748

3. Succinyl-Coa:2,3,4,5-Tetrahydropyridine-2,6-Dicarboxylate N-Succinyltransferase, EC 2.3.1.117
   H2O + Succinyl-CoA + tetrahydrodipicolinate <-> N-Succinyl-L-2-amino-6-oxopimelate + CoA  (cytosol)

4. N6-Acetyl-LL-2,6-diaminoheptanedioate amidohydrolase, EC 3.5.1.47
   N-acetyl-LL-2,6-diaminopimelate + H2O <-> LL-2,6-Diaminopimelate + Acetate  (cytosol)
   Genes: lkf:DNL43_07305

5. N-Succinyl-LL-2,6-diaminoheptanedioate amidohydrolase, EC 3.5.1.18
   N-Succinyl-L-2,6-diaminopimelate + H2O <-> Succinate + LL-2,6-Diaminopimelate  (cytosol)
   Genes: tro:trd_1071

6. Ll-Dap Aminotransferase, EC 2.6.1.83
   2-Oxoglutarate + LL-2,6-Diaminopimelate -> H2O + L-Glutamate + H+ + tetrahydrodipicolinate  (cytosol)
   Genes: vpr:Vpar_0331

7. (S)-2,3,4,5-tetrahydropyridine-2,6-dicarboxylate:NAD(P)+ oxidoreductase, EC 1.3.1.26
   tetrahydrodipicolinate + NAD <-> Dihydrodipicolinate + NADH + H+  (cytosol)
   Genes: vpr:Vpar_0928

8. (S)-2,3,4,5-tetrahydropyridine-2,6-dicarboxylate:NAD(P)+ oxidoreductase, EC 1.3.1.26
   NADP + tetrahydrodipicolinate <-> NADPH + H+ + Dihydrodipicolinate  (cytosol)
   Genes: vpr:Vpar_0928

9. DAPE, EC 5.1.1.7
   LL-2,6-Diaminopimelate <-> meso-2,6-Diaminopimelate  (cytosol)
   Genes: vpr:Vpar_1575

10. DAP-decarboxylase, EC 4.1.1.20
   meso-2,6-Diaminopimelate + H+ -> L-Lysine + CO2  (cytosol)
   Genes: vpr:Vpar_1032 or caer:CSV91_01285

11. meso-2,6-diaminoheptanedioate:NADP+ oxidoreductase (deaminating), EC 1.4.1.16
   H2O + NADP + meso-2,6-Diaminopimelate <-> L-2-Amino-6-oxopimelate + NADPH + NH3 + H+  (cytosol)
   Genes: vpr:Vpar_0329

12. Udp-N-Acetylmuramoyl-L-Alanyl-D-Glutamate:(L)-Meso-2,6-Diaminoheptanedioate Gamma-Ligase (Adp-Forming), EC 6.3.2.13
   ATP + meso-2,6-Diaminopimelate + UDP-N-acetylmuramoyl-L-alanyl-D-glutamate -> UDP-N-acetylmuramoyl-L-alanyl-D-gamma-glutamyl-meso-2-6-diaminopimelate + ADP + Phosphate + H+  (cytosol)
   Genes: vpr:Vpar_1117

13. UDP-N-acetylmuramoyl-L-alanyl-D-glutamyl-meso-2,6-diaminopimeloyl-D-alanyl-D-alanine synthetase, EC 6.3.2.10, 6.3.2.15
   UDP-N-acetylmuramoyl-L-alanyl-D-gamma-glutamyl-meso-2-6-diaminopimelate + ATP + Ala-Ala <-> UDP-N-acetylmuramoyl-L-alanyl-D-glutamyl-6-carboxy-L-lysyl-D-alanyl- D-alanine + ADP + Phosphate + H+  (cytosol)
   Genes: vpr:Vpar_1116 or hmo:HM1_1592 or net:Neut_0908 or dsf:UWK_01734 or halk:CUU95_12670

Subsystem: Lysine biosynthesis